Cardiolipin Biosynthesis CL(13:0/16:0/17:0/i-19:0) (SMP0269406)

Organism: Mus musculus
Category: Metabolite Pathway / Metabolic

Summary
Cardiolipin (CL) is an important component of the inner mitochondrial membrane where it constitutes about 20% of the total lipid composition. It is essential for the optimal function of numerous enzymes that are involved in mitochondrial energy metabolism (Wikipedia). Cardiolipin biosynthesis occurs mainly in the mitochondria, but there also exists an alternative synthesis route for CDP-diacylglycerol that takes place in the endoplasmic reticulum. This second route may supplement this pathway. All membrane-localized enzymes are coloured dark green in the image. First, dihydroxyacetone phosphate (or glycerone phosphate) from glycolysis is used by the cytosolic enzyme glycerol-3-phosphate dehydrogenase [NAD(+)] to synthesize sn-glycerol 3-phosphate. Second, the mitochondrial outer membrane enzyme glycerol-3-phosphate acyltransferase esterifies an acyl-group to the sn-1 position of sn-glycerol 3-phosphate to form 1-acyl-sn-glycerol 3-phosphate (lysophosphatidic acid or LPA). Third, the enzyme 1-acyl-sn-glycerol-3-phosphate acyltransferase converts LPA into phosphatidic acid (PA or 1,2-diacyl-sn-glycerol 3-phosphate) by esterifying an acyl-group to the sn-2 position of the glycerol backbone. PA is then transferred to the inner mitochondrial membrane to continue cardiolipin synthesis. Fourth, magnesium-dependent phosphatidate cytidylyltransferase catalyzes the conversion of PA into CDP-diacylglycerol. Fifth, CDP-diacylglycerol--glycerol-3-phosphate 3-phosphatidyltransferase synthesizes phosphatidylglycerophosphate (PGP). Sixth, phosphatidylglycerophosphatase and protein-tyrosine phosphatase dephosphorylates PGP to form phosphatidylglycerol (PG). Last, cardiolipin synthase catalyzes the synthesis of cardiolipin by transferring a phosphatidyl group from a second CDP-diacylglycerol to PG. It requires a divalent metal cation cofactor.

References
PMID 3027100, PMID 3755721, PMID 3015943, PMID 1721057, PMID 16682971, PMID 16141072